AGORA2 Shigella flexneri K 218: Heme synthesis
Organism: Shigella flexneri K 218
9 reactions and 8 genes.

- Fe2+ + Protoporphyrin -> 2 H+ + Protoheme in the cytosol. Ferrochelatase, Cytosol, encoded by SFK218_RS03980. MetaNetX MNXR70157.
- Farnesyl diphosphate + H2O + Protoheme -> Heme O + Diphosphate in the cytosol. Heme O synthase (EC 2.5.1.-), encoded by SFK218_RS03720. MetaNetX MNXR83103.
- L-Glutamate 1-semialdehyde <-> 5-Amino-4-oxopentanoate in the cytosol. glutamate-1-semialdehyde aminotransferase (EC 5.4.3.8), encoded by SFK218_RS02495. MetaNetX MNXR2422.
- 2 5-Amino-4-oxopentanoate -> 2 H2O + H+ + Porphobilinogen in the cytosol. Porphobilinogen Synthase (EC 4.2.1.24), encoded by SFK218_RS03065. Rhea 24067; KEGG R00036; MetaNetX MNXR103095.
- H2O + 4 Porphobilinogen -> Hydroxymethylbilane + 4 Ammonium in the cytosol. Hydroxymethylbilane Synthase (EC 2.5.1.61, 4.3.1.8), encoded by SFK218_RS23590. Rhea 13188; KEGG R00084; MetaNetX MNXR100658.
- Hydroxymethylbilane -> H2O + Uroporphyrinogen III in the cytosol. Uroporphyrinogen-Iii Synthase (EC 4.2.1.75), encoded by SFK218_RS23595. KEGG R03165; MetaNetX MNXR105139.
- 4 H+ + Uroporphyrinogen III -> 4 CO2 + Coproporphyrinogen III in the cytosol. Uroporphyrinogen Decarboxylase (Uroporphyrinogen Iii) (EC 4.1.1.37), encoded by SFK218_RS22355. KEGG R03197; MetaNetX MNXR105140.
- Coproporphyrinogen III + 2 H+ + O2 -> 2 CO2 + 2 H2O + Protoporphyrinogen IX in the cytosol. Coproporphyrinogen Oxidase (O2 Required) (EC 1.3.3.3), encoded by SFK218_RS17210. Rhea 18260; KEGG R03220; MetaNetX MNXR96880.
- UroporphyrinogenI + 4 H+ -> 4 CO2 + Coproporphyrinogen I in the cytosol. uroporphyrinogen decarboxylase (uroporphyrinogen I) (EC 4.1.1.37), encoded by SFK218_RS22355. MetaNetX MNXR5289.